One subsystem of AGORA2 Escherichia coli MS 119 7, a genome-scale metabolic model of Escherichia coli MS 119 7, version 2.01: 17 reactions and 25 genes.

reaction | equation | compartment | EC | gene rule | PMID
5aizc decarboxylase | 5-amino-1-(5-phospho-D-ribosyl)imidazole-4-carboxylate + H+ -> 5-amino-1-(5-phospho-D-ribosyl)imidazole + CO2 | cytosol | 4.1.1.21 | (HMPREF9346_RS23010 and HMPREF9346_RS23015) or HMPREF9346_RS23010 or HMPREF9346_RS23015 | -
5-Hydroxyisourate amidohydrolase | 5-Hydroxyisourate + H2O <-> 5-Hydroxy-2-oxo-4-ureido-2,5-dihydro-1H-imidazole-5-carboxylate + H+ | cytosol | - | WP_000126556.1 or HMPREF9346_RS18895 | -
Adenosine Deaminase | Adenosine + H2O + H+ -> Inosine + Ammonium | cytosol | 3.5.4.4 | HMPREF9346_RS0123545 or WP_000567490.1 | -
Purine-Nucleoside Phosphorylase (Inosine) | Inosine + phosphate <-> Hypoxanthine + alpha-D-Ribose 1-phosphate | cytosol | 2.4.2.1, 2.4.2.15 | HMPREF9346_RS04575 or HMPREF9346_RS19975 or (WP_000084573.1 or WP_000224877.1) | -
Purine-Nucleoside Phosphorylase (Deoxyinosine) | Deoxyinosine + phosphate <-> 2-Deoxy-D-ribose 1-phosphate + Hypoxanthine | cytosol | 2.4.2.1, 2.4.2.4 | HMPREF9346_RS04575 or HMPREF9346_RS19975 or (WP_000084573.1 or WP_000224877.1) | -
Purine-Nucleoside Phosphorylase (Deoxyadenosine) | 2-deoxyadenosine + phosphate <-> 2-Deoxy-D-ribose 1-phosphate + Adenine | cytosol | 2.4.2.1 | HMPREF9346_RS04575 or HMPREF9346_RS19975 or (WP_000224877.1 or WP_000084573.1) | -
Purine-Nucleoside Phosphorylase (Deoxyguanosine) | Deoxyguanosine + phosphate <-> 2-Deoxy-D-ribose 1-phosphate + Guanine | cytosol | 2.4.2.1, 2.4.2.4 | HMPREF9346_RS04575 or HMPREF9346_RS19975 or (WP_000084573.1 or WP_000224877.1) | -
Guanine Deaminase | Guanine + H2O + H+ -> Ammonium + Xanthine | cytosol | 3.5.4.3 | (HMPREF9346_RS21030 or WP_001295158.1) or (HMPREF9346_RS0123545 or WP_000567490.1) | -
Xanthine phosphoribosyltransferase, reversible | Diphosphate + Xanthosine 5-phosphate <-> 5-Phospho-alpha-D-ribose 1-diphosphate + Xanthine | cytosol | 2.4.2.22, 2.4.2.8 | HMPREF9346_RS01740 or HMPREF9346_RS08750 or WP_001291990.1 | -
Xanthine:NAD+ Oxidoreductase | H2O + NAD+ + Xanthine -> H+ + NADH + Urate | cytosol | 1.17.1.4 | HMPREF9346_RS04180 or (HMPREF9346_RS21110 and HMPREF9346_RS21105 and HMPREF9346_RS21100) | -
Purine-Nucleoside Phosphorylase (Guanosine) | Guanosine + phosphate <-> Guanine + alpha-D-Ribose 1-phosphate | cytosol | 2.4.2.1, 2.4.2.15 | HMPREF9346_RS04575 or HMPREF9346_RS19975 or (WP_000084573.1 or WP_000224877.1) | -
Purine nucleoside:orthophosphate ribosyltransferase | Nebularine + phosphate <-> Purine + alpha-D-Ribose 1-phosphate | cytosol | - | WP_000084573.1 or WP_000224877.1 | -
adenosine hydrolase | Adenosine + H2O -> Adenine + D-ribose | cytosol | 3.2.2.8 | HMPREF9346_RS12505 or HMPREF9346_RS15295 | -
allantoinase | Allantoin + H2O -> allantoate + H+ | cytosol | 3.5.2.5 | HMPREF9346_RS22960 | -
5-Nucleotidase (IMP) | H2O + IMP -> Inosine + phosphate | cytosol | 3.1.3.5, 3.1.3.99 | HMPREF9346_RS22840 | -
ureidoglycolate dehydrogenase | NAD+ + (-)-Ureidoglycolate -> H+ + NADH + Oxalureate | cytosol | 1.1.1.154 | (WP_000703909.1 or HMPREF9346_RS22985) or (HMPREF9346_RS22985 or WP_000703909.1) | -
(S)-urdglyc[c]:nad[c]P+ oxidoreductase | NADP+ + (-)-Ureidoglycolate <-> H+ + NADPH + Oxalureate | cytosol | 1.1.1.154 | (HMPREF9346_RS22985 or WP_000703909.1) or (WP_000703909.1 or HMPREF9346_RS22985) | -

Genes: HMPREF9346_RS23010, HMPREF9346_RS23015, WP_000126556.1, HMPREF9346_RS18895, HMPREF9346_RS0123545, WP_000567490.1, HMPREF9346_RS12505, HMPREF9346_RS15295, HMPREF9346_RS22960, HMPREF9346_RS21030, WP_001295158.1, HMPREF9346_RS22840, WP_000084573.1, WP_000224877.1, HMPREF9346_RS04575, HMPREF9346_RS19975, WP_000703909.1, HMPREF9346_RS22985, HMPREF9346_RS01740, HMPREF9346_RS08750, WP_001291990.1, HMPREF9346_RS04180, HMPREF9346_RS21110, HMPREF9346_RS21105, HMPREF9346_RS21100

Subsystem: Purine catabolism